# Two-component system - Bacillus velezensis UCMB5113
KEGG pathway bamn02020
Organism: Bacillus velezensis UCMB5113 (Prokaryotes > Bacteria > Bacilli > Bacillus)
The steps and any description are KEGG's general ones. This genome's genes are matched to them by orthology.
Class: Environmental Information Processing > Signal transduction

Interactions and regulation (reference wiring, genes placed by orthology)
  Orthophosphate is linked to phoR/BASU_3119 [phoR] (relation type not given).
  phoR/BASU_3119 [phoR] activates phoP by phosphorylation.
  phoP induces expression of phoA and phoD.
  cssS activates cssR by phosphorylation.
  cssR induces expression of htrA/htrB.
  Oxygen is linked to resE (relation type not given).
  resE activates resD by phosphorylation.
  resD induces expression of ctaA.
  walK activates walR by phosphorylation.
  walR induces expression of sacB.
  Bacitracin is linked to bceS (relation type not given).
  bceS activates bceR by phosphorylation.
  bceR induces expression of bceA and bceB.
  yxdK activates yxdJ by phosphorylation.
  yxdJ induces expression of yxdL and yxdM.
  spaK activates spaR by phosphorylation.
  spaR induces expression of spaK, spaR, spaF, BASU_3016 [nisE] and BASU_3015 [nisG].

Genes
  phoR (BASU_2557): Alkaline phosphatase synthesis sensor protein [K07636; EC 2.7.13.3]
  BASU_3119: putative two-component sensor histidine kinase [K07636; EC 2.7.13.3]
  phoP (BASU_2558): two-component response regulator [K07658]
  phoA (BASU_0906): alkaline phosphatase [K01077; EC 3.1.3.1]
  phoD (BASU_0250): alkaline phosphatase [K01113; EC 3.1.3.1]
  [EC:3.1.3.1]
  pstS (BASU_2253): phosphate ABC transporter (binding lipoprotein) [K02040]
  cssS (BASU_2931): two-component sensor histidine kinase [K07650; EC 2.7.13.3]
  cssR (BASU_2930): two-component response regulator [K07770]
  htrA (BASU_1231): membrane bound serine protease Do, quality control protease (heat-shock protein) [K04771; EC 3.4.21.107]
  htrB (BASU_2929): HtrA-like serine protease [K04771; EC 3.4.21.107]
  hag (BASU_3168): flagellin protein [K02406]
  sigD (BASU_1587): RNA polymerase sigma-28 factor (sigma-D) [K02405]
  motA (BASU_1303): motility protein A; MotA component of the stator flagellum complex [K02556]
  ytxD (BASU_2628): putative flagellar motor component [K02556]
  resE (BASU_2052): two-component sensor histidine kinase [K07651; EC 2.7.13.3]
  resD (BASU_2053): two-component response regulator [K07775]
  ctaA (BASU_1429): heme-A synthase [K02259; EC 1.17.99.9]
  walK (BASU_3648): two-component sensor histidine kinase [YycG] [K07652; EC 2.7.13.3]
  walR (BASU_3649): two-component response regulator [YycF] [K07668]
  sacB (BASU_3670): levansucrase [K00692; EC 2.4.1.10]
  dnaA (BASU_0002): chromosomal replication initiator protein DnaA [K02313]
  bceS (BASU_2679): two-component sensor histidine kinase controlling resistance to antibiotics affecting the envelope [YtsA] [K11629; EC 2.7.13.3]
  bceR (BASU_2680): two-component response regulator controlling resistance to antibiotics affecting the envelope [YtsB] [K11630]
  bceA (BASU_2678): bacitracin ABC efflux transporter (ATP-binding protein) [K11631]
  bceB (BASU_2677): ABC transporter (permease) [K11632]
  dltA (BASU_3478): D-alanine:D-alanyl-carrier protein ligase [K03367; EC 6.1.1.13]
  dltB (BASU_3479): putative D-alanine esterase for lipoteichoic acid and wall teichoic acid [K03739]
  dltC (BASU_3480): D-alanyl carrier protein [K14188; EC 6.1.1.13]
  dltD (BASU_3481): putative D-alanine esterase for lipoteichoic acid and wall teichoic acid synthesis [K03740]
  mprF (BASU_0803): phosphatidylglycerol lysyltransferase involved in lysinylation of phospholipids [K14205; EC 2.3.2.3]
  yxdK (BASU_3576): two-component sensor histidine kinase [YxdJ] [K11633; EC 2.7.13.3]
  yxdJ (BASU_3577): two-component response regulator [YxdK] [K11634]
  yxdL (BASU_3575): ABC transporter (ATP-binding protein); efflux of cationic peptides [K11635]
  yxdM (BASU_3574): ABC transporter (permease); efflux of cationic peptides [K11636]
  yodJ (BASU_1892): D-alanyl-D-alanine carboxypeptidase lipoprotein [K07260; EC 3.4.17.14]
  spaK (BASU_3013): Sensor histidine kinase SpaK [K20487; EC 2.7.13.3]
  spaR (BASU_3014): Transcriptional regulatory protein SpaR [K20488]
  spaF (BASU_3017): SpaF [K20490]
  BASU_3016: SpaE [K20491]
  BASU_3015: SpaG [K20492]
  kinA (BASU_1337): sporulation-specific ATP-dependent protein histidine kinase [K02491; EC 2.7.13.3]
  kinB (BASU_2775): two-component sensor histidine kinase [K07697; EC 2.7.13.3]
  kapB (BASU_2776): factor required for KinB signal transduction and activation of the phosphorelay to sporulation [K06347]
  kinC (BASU_1385): two-component sensor histidine kinase [K07698; EC 2.7.13.3]
